Galagan2015 (erolkavvas/iEK1011_materials): Cysteine metabolism
Organism: Mycobacterium tuberculosis H37Rv
12 reactions and 9 genes.

1. serine O-acetyltransferase (R250)
   ACCOA + SER <=> ASER + COA  (cytoplasm)
   Genes: cysE

2. cysteine synthase cysK, cysM (R251)
   ASER + H2S => CYS + AC  (cytoplasm)
   Genes: cysK1 or cysM

3. cysteine desulfhydrase (R189)
   CYS => NH3 + H2S + PYR  (cytoplasm)
   Genes: csd

4. cystathionine gamma-synthase metB (R254)
   H2S + OAHSER => HCYS + AC  (cytoplasm)
   Genes: metB

5. cystathionine beta-synthase cysM2 (R257)
   SER + HCYS => LLCT  (cytoplasm)
   Genes: cbs

6. cystathionine gamma-lyase (R258)
   LLCT => NH3 + CYS + OBUT  (cytoplasm)
   Genes: metB

7. cystathionine gamma-synthase metB (R253)
   CYS + OAHSER => LLCT + AC  (cytoplasm)
   Genes: metB

8. cystathionine gamma-synthase metB (R255)
   OSLHSER + H2S => HCYS + SUCC  (cytoplasm)
   Genes: metB

9. homoserine O-acetyltransferase metA (R252)
   ACCOA + HSER <=> COA + OAHSER  (cytoplasm)
   Genes: metA

10. cystathionine gamma-synthase metB (R256)
   OSLHSER => NH3 + SUCC + OBUT  (cytoplasm)
   Genes: metB

11. methionine adenosyltransferase metK (R259)
   ATP + MET => SAM + PI + PPi  (cytoplasm)
   Genes: metK

12. adenosylhomocysteinase sahN (R260)
   SAH => HCYS + ADN  (cytoplasm)
   Genes: sahH